One subsystem of Model Exported from COBRA Toolbox (emilpaulitz/PCM), a genome-scale metabolic model of an organism or community that the file does not name: 18 reactions and 11 genes.

- [PR010401] Phytyl_diphosphate + Homogentisate → CO2, carbon dioxide + Diphosphate, Pyrophosphate + 2-Methyl-6-phytylquinol in the chloroplast. phytyl-diphosphate:homogentisate phytyltransferase (decarboxylating) (EC 2.5.1.115), encoded by At2g18950. Imported from aragem model, gpr from Uniprot
- S-Adenosylmethionine + 2-Methyl-6-phytylquinol ⇌ Adenosylhomocysteine + H+, proton + 2,3-Dimethyl-5-phytylquinol in the chloroplast. S-adenosyl-L-methionine:2-methyl-6-phytyl-1,4-benzoquinol C3-methyltransferase (EC 2.1.1.295), encoded by At3g63410.
- S-Adenosylmethionine + Demethylphylloquinol ⇌ Adenosylhomocysteine + H+, proton + Phylloquinol in the chloroplast. S-adenosyl-L-methionine:2-phytyl-1,4-naphthoquinol C-methyltransferase (EC 2.1.1.329), encoded by At1g23360.
- 2 H+, proton + Chorismate ⇌ Isochorismate in the chloroplast. chorismate hydroxymutase (EC 5.4.4.2), encoded by At1g18870 or At1g74710.
- alpha-Ketoglutarate, 2-Oxoglutarate + 2 H+, proton + Isochorismate → CO2, carbon dioxide + 2-Succinyl-5-enolpyruvyl-6-hydroxy-3-cyclohexene-1-carboxylate in the chloroplast. 2-succinyl-5-enolpyruvyl-6-hydroxy-3-cyclohexene-1-carboxylate synthase (EC 2.2.1.9), encoded by At1g68890/At1g68900. Imported from aragem model, gpr from Uniprot
- 2-Succinyl-5-enolpyruvyl-6-hydroxy-3-cyclohexene-1-carboxylate → Pyruvate + H+, proton + (1R,6R)-6-Hydroxy-2-succinylcyclohexa-2,4-diene-1-carboxylate in the chloroplast. 2-succinyl-6-hydroxy-2,4-cyclohexadiene-1-carboxylate synthase (EC 4.2.99.20), encoded by At1g68890/At1g68900. Imported from aragem model, gpr from Uniprot
- Adenosine 5-triphosphate + CoA + 3 H+, proton + 2-Succinylbenzoate → Diphosphate, Pyrophosphate + Adenosine 5-monophosphate + 2-Succinylbenzoyl-CoA in the chloroplast. O-succinylbenzoate:CoA ligase (AMP-forming) (EC 6.2.1.26), encoded by At1g30520. Imported from aragem model, gpr from Uniprot
- 2-Succinylbenzoyl-CoA → H2O, water + 1,4-Dihydroxy-2-naphthoyl-CoA in the chloroplast. 4-(2-carboxyphenyl)-4-oxobutanoyl-CoA dehydratase (cyclizing) (EC 4.1.3.36), no gene assigned. Evidence and GPR from Uniprot or BRENDA
- NADPH + H+, proton + 2-Phytyl-1,4-naphthoquinone ⇌ NADP+ + Demethylphylloquinol in the chloroplast. NADPH:demethylphylloquinone oxidoreductase (EC 1.6.5.12), encoded by At5g08740.
- S-Adenosylmethionine + 6-Geranylgeranyl-2-methylbenzene-1,4-diol ⇌ Adenosylhomocysteine + H+, proton + 6-Geranylgeranyl-2,3-dimethylbenzene-1,4-diol in the chloroplast. S-adenosyl-L-methionine:6-geranylgeranyl-2-methylbenzene-1,4-diol C3-methyltransferase (EC 2.1.1.295), encoded by At3g63410.
- NADH + H+, proton + Phylloquinone → NAD+ + Phylloquinol in the chloroplast. NADH:phylloquinone oxidoreductase (EC 1.6.5.2), no gene assigned. Evidence and GPR from Uniprot or BRENDA
- (1R,6R)-6-Hydroxy-2-succinylcyclohexa-2,4-diene-1-carboxylate → H2O, water + 2-Succinylbenzoate in the chloroplast. (1R,6R)-6-hydroxy-2-succinylcyclohexa-2,4-diene-1-carboxylate hydrolyase (2-succinylbenzoate-forming) (EC 4.2.1.113), encoded by At1g68890/At1g68900. Imported from aragem model, gpr from Uniprot
- 2,3-Dimethyl-5-phytylquinol ⇌ gamma-Tocopherol in the chloroplast. gamma-tocopherol lyase (decyclizing) (EC 5.5.1.24), encoded by At4g32770.
- S-Adenosylmethionine + gamma-Tocopherol → Adenosylhomocysteine + H+, proton + alpha-Tocopherol in the chloroplast. S-adenosyl-L-methionine:gamma-tocopherol 5-O-methyltransferase (EC 2.1.1.95), encoded by At1g64970. Imported from aragem model, gpr from Uniprot
- 2-Methyl-6-phytylquinol ⇌ delta-Tocopherol in the chloroplast. delta-tocopherol lyase (decyclizing) (EC 5.5.1.24), encoded by At4g32770.
- S-Adenosylmethionine + delta-Tocopherol → Adenosylhomocysteine + H+, proton + beta-Tocopherol in the chloroplast. S-adenosyl-L-methionine:delta-tocopherol 5-O-methyltransferase (EC 2.1.1.95), encoded by At1g64970. Imported from aragem model, gpr from Uniprot
- Geranylgeranyl_diphosphate + Homogentisate → CO2, carbon dioxide + Diphosphate, Pyrophosphate + 6-Geranylgeranyl-2-methylbenzene-1,4-diol in the chloroplast. geranylgeranyl-diphosphate:homogentisate geranylgeranyltransferase (EC 2.5.1.116), no gene assigned. Imported from aragem model, gpr from Uniprot
- [PR010401] Phytyl_diphosphate + 2-Carboxy-1,4-naphthoquinone → CO2, carbon dioxide + Diphosphate, Pyrophosphate + 2-Phytyl-1,4-naphthoquinone in the chloroplast. phytyl-diphosphate:2-carboxy-1,4-naphthoquinone phytyltransferase (EC 2.5.1.130), encoded by At1g60600. Evidence and GPR from Uniprot or BRENDA

Genes: At1g64970, At2g18950, At3g63410, At4g32770, At1g23360, At1g18870, At1g74710, At1g68890/At1g68900, At1g30520, At5g08740, At1g60600

Subsystem: Ubiquinone and other terpenoid-quinone biosynthesis